filtered-Reactions.tbl (DriesClose/Validation-PaRMMoSaHN): cholesterol degradation to androstenedione II (cholesterol dehydrogenase)
Organism: an organism or community that the file does not name
22 reactions and 1 gene.

1. Succinyl-CoA:acetyl-CoA C-acyltransferase, EC 2.3.1.9, 2.3.1.16
   CoA + 3-Oxoadipyl-CoA → Acetyl-CoA + Succinyl-CoA  (cytosol)
   Genes: KDHFCO_04870

2. acetyl-CoA:propanoyl-CoA 2-C-acetyltransferase, EC 2.3.1.9, 2.3.1.16
   Acetyl-CoA + Propionyl-CoA ⇌ CoA + 2-Methylacetoacetyl-CoA  (cytosol)
   Genes: KDHFCO_04870

3. butanoyl-CoA:acetyl-CoA C-butanoyltransferase, EC 2.3.1.9, 2.3.1.16
   Acetyl-CoA + Butyryl-CoA ⇌ CoA + 3-Oxohexanoyl-CoA  (cytosol)
   Genes: KDHFCO_04870

4. Octanoyl-CoA:acetyl-CoA C-acyltransferase, EC 2.3.1.9, 2.3.1.16
   Acetyl-CoA + Octanoyl-CoA ⇌ CoA + 3-Oxodecanoyl-CoA  (cytosol)
   Genes: KDHFCO_04870

5. myristoyl-CoA:acetylCoA C-myristoyltransferase, EC 2.3.1.9, 2.3.1.16
   Acetyl-CoA + Myristoyl-CoA ⇌ CoA + 3-Oxopalmitoyl-CoA  (cytosol)
   Genes: KDHFCO_04870

6. Decanoyl-CoA:acetyl-CoA C-acyltransferase, EC 2.3.1.9, 2.3.1.16
   Acetyl-CoA + Decanoyl-CoA ⇌ CoA + 3-Oxododecanoyl-CoA  (cytosol)
   Genes: KDHFCO_04870

7. Hexanoyl-CoA:acetyl-CoA C-acyltransferase, EC 2.3.1.9, 2.3.1.16
   Acetyl-CoA + Hexanoyl-CoA ⇌ CoA + 3-Oxooctanoyl-CoA  (cytosol)
   Genes: KDHFCO_04870

8. rxn03796, EC 2.3.1.9, 2.3.1.16
   CoA + Benzoyl acetyl-CoA ⇌ H+ + Acetyl-CoA + Benzoyl-CoA  (cytosol)
   Genes: KDHFCO_04870

9. Acyl-CoA:acetyl-CoA C-acyltransferase, EC 2.3.1.9, 2.3.1.16
   Acetyl-CoA + Acyl-CoA ⇌ CoA + 3-Oxoacyl-CoA  (cytosol)
   Genes: KDHFCO_04870

10. Lauroyl-CoA:acetyl-CoA C-acyltransferase, EC 2.3.1.9, 2.3.1.16
   Acetyl-CoA + Lauroyl-CoA ⇌ CoA + 3-Oxotetradecanoyl-CoA  (cytosol)
   Genes: KDHFCO_04870

11. rxn07681, EC 2.3.1.9, 2.3.1.16
   Acetyl-CoA + OPC6-CoA ⇌ CoA + 3-Oxo-OPC8-CoA  (cytosol)
   Genes: KDHFCO_04870

12. rxn07685, EC 2.3.1.9, 2.3.1.16
   Acetyl-CoA + OPC4-CoA ⇌ CoA + 3-Oxo-OPC6-CoA  (cytosol)
   Genes: KDHFCO_04870

13. rxn07689, EC 2.3.1.9, 2.3.1.16
   Acetyl-CoA + (+)-7-Isojasmonic acid CoA ⇌ CoA + 3-Oxo-OPC4-CoA  (cytosol)
   Genes: KDHFCO_04870

14. rxn07727, EC 2.3.1.9, 2.3.1.16
   Acetyl-CoA + (4Z,7Z,10Z,13Z,16Z,19Z)-Docosahexaenoyl-CoA ⇌ CoA + (6Z,9Z,12Z,15Z,18Z,21Z)-3-Oxotetracosahexa-6,9,12,15,18,21-enoyl-CoA  (cytosol)
   Genes: KDHFCO_04870

15. rxn07743, EC 2.3.1.9, 2.3.1.16
   Acetyl-CoA + (4Z,7Z,10Z,13Z,16Z)-Docosapentaenoyl-CoA ⇌ CoA + (6Z,9Z,12Z,15Z,18Z)-3-Oxotetracosapenta-6,9,12,15,18-enoyl-CoA  (cytosol)
   Genes: KDHFCO_04870

16. 7-methyl-3-oxo-6-octenoyl-CoA:acetyl-CoA C-acyltransferase, EC 2.3.1.9, 2.3.1.16
   CoA + 7-Methyl-3-oxo-6-octenoyl-CoA ⇌ Acetyl-CoA + 5-Methylhex-4-enoyl-CoA  (cytosol)
   Genes: KDHFCO_04870

17. 3-methylcrotonyl-CoA:acetyl-CoA C-acyltransferase, EC 2.3.1.9, 2.3.1.16
   CoA + 5-Methyl-3-oxo-4-hexenoyl-CoA ⇌ H+ + Acetyl-CoA + Dimethylacryloyl-CoA  (cytosol)
   Genes: KDHFCO_04870

18. 3-ketoacyl-CoA thiolase, EC 2.3.1.9, 2.3.1.16
   CoA + 3-Oxostearoyl-CoA → H+ + Acetyl-CoA + Palmitoyl-CoA  (cytosol)
   Genes: KDHFCO_04870

19. 3alpha,7alpha,12alpha-trihydroxy-5beta-cholanoyl-CoA:propanoyl-CoA C-acyltransferase, EC 2.3.1.176, 2.3.1.154
   Propionyl-CoA + Choloyl-CoA ⇌ CoA + 3alpha,7alpha,12alpha-Trihydroxy-5beta-24-oxocholestanoyl-CoA  (cytosol)
   Genes: KDHFCO_04870

20. acetyl-CoA C-acyltransferase, putative / 3-ketoacyl-CoA thiolase, putative, EC 2.3.1.9, 2.3.1.16
   CoA + 3alpha,7alpha-Dihydroxy-5beta-24-oxocholestanoyl-CoA → Propionyl-CoA + Chenodeoxyglycocholoyl-CoA  (cytosol)
   Genes: KDHFCO_04870

21. 4,8,12-Trimethyltridecanoyl-CoA:propanoyl-CoA C2-4,8,12-trimethyltridecanoyltransferase, EC 2.3.1.176, 2.3.1.154
   Propionyl-CoA + 4,8,12-Trimethyltridecanoyl-CoA ⇌ CoA + 3-Oxopristanoyl-CoA  (cytosol)
   Genes: KDHFCO_04870

22. Propanoyl-CoA:acetyl-CoA C-acyltransferase, EC 2.3.1.176, 2.3.1.154
   Propionyl-CoA + Chenodeoxycholoyl-CoA ⇌ CoA + 3alpha,7alpha-Dihydroxy-5beta-24-oxocholestanoyl-CoA  (cytosol)
   Genes: KDHFCO_04870